HMR_ecModel (SysBioChalmers/EnzymeConstrained_humanModels): Propanoate metabolism
Organism: an organism or community that the file does not name
5 reactions.
The model file names no subsystems; reactions are grouped by the subsystem or pathway that their identifiers have in BiGG, VMH, KEGG or MetaCyc, so a group may be only a fragment of its pathway.

1. HMR_3800, EC 1.2.7.2
   2-oxobutyrate + CoA + NAD+ -> CO2 + H+ + NADH + propanoyl-CoA  (mitochondria)

2. HMR_4464, EC 4.1.1.4
   acetoacetate -> acetone + CO2  (mitochondria)

3. HMR_8078
   H2O + OAA + propanoyl-CoA -> 2-methylcitrate + CoA  (cytosol)

4. 3-Oxopropionyl Coenzyme A:NAD+ Oxidoreductase (HMR_9803)
   H+ + malonyl-CoA + NADPH -> H2O + NADP+ + 3-oxopropionyl-CoA  (mitochondria)

5. (reversible) (HMR_9803_REV)
   H2O + NADP+ + 3-oxopropionyl-CoA -> H+ + malonyl-CoA + NADPH  (mitochondria)